Path2Models BMID000000142007: Galactose metabolism
Organism: Propionibacterium acnes TypeIA2 P.acn31
14 reactions and 25 genes.
The model assigns no subsystems; reactions are grouped by the KEGG pathway of their KEGG reaction, so a group may be only a fragment of its pathway. Arrows are two-way because the pipeline did not curate directions.

reaction | equation | compartment | EC | gene rule | PMID
alpha-D-Glucose 1-phosphate 1,6-phosphomutase | alpha-D-glucose 6-phosphate(2-) <=> alpha-D-glucose 1-phosphate(2-) | intracellular | 5.4.2.10, 5.4.2.2, 5.4.2.5, 5.4.2.6, 5.4.2.8 | TIA2EST36_05460 or MetaCyc_GJUU_1087_MONOMER or MetaCyc_GJUU_1685_MONOMER or MetaCyc_GJUU_1760_MONOMER or MetaCyc_GJUU_2234_MONOMER | -
UTP:alpha-D-glucose-1-phosphate uridylyltransferase | H(+) + diphosphate(3-) + UDP-D-glucose(2-) <=> H(+) + UTP (3-) + alpha-D-glucose 1-phosphate(2-) | intracellular | 2.7.7.9 | TIA2EST36_02410 or MetaCyc_GJUU_474_MONOMER | -
UDP-glucose:alpha-D-galactose-1-phosphate uridylyltransferase | alpha-D-galactose 1-phosphate(2-) + UDP-D-glucose(2-) <=> alpha-D-glucose 1-phosphate(2-) + UDP-alpha-D-galactose | intracellular | 2.7.7.12 | - | -
UDP-glucose 4-epimerase | UDP-D-glucose(2-) <=> UDP-alpha-D-galactose | intracellular | 5.1.3.2 | TIA2EST36_00340 or MetaCyc_GJUU_65_MONOMER | -
UTP:D-Tagatose 6-phosphate 1-phosphotransferase | 2 H(+) + D-tagatose 1,6-bisphosphate + UDP <=> UTP (3-) + D-tagatofuranose 6-phosphate(2-) | intracellular | 2.7.1.11 | TIA2EST36_00455 or TIA2EST36_00735 or TIA2EST36_11085 | -
ATP:D-tagatose-6-phosphate 1-phosphotransferase | H(+) + D-tagatose 1,6-bisphosphate + ADP <=> ATP + D-tagatofuranose 6-phosphate(2-) | intracellular | 2.7.1.11, 2.7.1.144, 2.7.1.145, 2.7.1.56 | TIA2EST36_00455 or TIA2EST36_00735 or TIA2EST36_11085 | -
CTP:D-Tagatose 6-phosphate 1-phosphotransferase | 2 H(+) + D-tagatose 1,6-bisphosphate + CDP <=> CTP(3-) + D-tagatofuranose 6-phosphate(2-) | intracellular | 2.7.1.11 | TIA2EST36_00455 or TIA2EST36_00735 or TIA2EST36_11085 | -
ITP:D-Tagatose 6-phosphate 1-phosphotransferase | 2 H(+) + D-tagatose 1,6-bisphosphate + IDP <=> ITP(3-) + D-tagatofuranose 6-phosphate(2-) | intracellular | 2.7.1.11 | TIA2EST36_00455 or TIA2EST36_00735 or TIA2EST36_11085 | -
ATP:alpha-D-glucose 6-phosphotransferase | H(+) + alpha-D-glucose 6-phosphate(2-) + ADP <=> ATP + alpha-D-glucose | intracellular | 2.7.1.1, 2.7.1.2 | TIA2EST36_03625 or TIA2EST36_10330 | -
alpha-D-Glucose 6-phosphate phosphohydrolase | H2O + alpha-D-glucose 6-phosphate(2-) <=> phosphate + alpha-D-glucose | intracellular | 3.1.3.9 | TIA2EST36_03625 or TIA2EST36_10330 | -
Protein-N(pai)-phosphohistidine:sugar N(pai)-phosphotransferase | 2 H(+) + galactitol 1-phosphate + Protein histidine <=> galactitol + Protein N(pi)-phospho-L-histidine | intracellular | 2.7.1.69 | TIA2EST36_00110 or TIA2EST36_00115 or TIA2EST36_00120 or TIA2EST36_01775 or TIA2EST36_01815 or TIA2EST36_01820 | -
sucrose glucohydrolase | sucrose + H2O <=> beta-D-fructofuranose + D-glucopyranose | intracellular | 3.2.1.10, 3.2.1.20, 3.2.1.26, 3.2.1.48 | TIA2EST36_07980 or TIA2EST36_11410 | -
ATP:D-galactose 1-phosphotransferase | H(+) + alpha-D-galactose 1-phosphate(2-) + ADP <=> ATP + D-galactopyranose | intracellular | 2.7.1.6 | TIA2EST36_10690 or TIA2EST36_11190 | -
N-acetyl-D-galactosamine 6-phosphate amidohydrolase | H2O + N-acetyl-D-galactosamine 6-phosphate <=> acetate + D-galactosamine 6-phosphate | intracellular | 3.5.1.25 | MetaCyc_GJUU_468_MONOMER | -

Genes: TIA2EST36_05460, MetaCyc_GJUU_1087_MONOMER, MetaCyc_GJUU_1685_MONOMER, MetaCyc_GJUU_1760_MONOMER, MetaCyc_GJUU_2234_MONOMER, TIA2EST36_03625, TIA2EST36_10330, TIA2EST36_02410, MetaCyc_GJUU_474_MONOMER, TIA2EST36_00110, TIA2EST36_00115, TIA2EST36_00120, TIA2EST36_01775, TIA2EST36_01815, TIA2EST36_01820, TIA2EST36_00455, TIA2EST36_00735, TIA2EST36_11085, TIA2EST36_07980, TIA2EST36_11410, TIA2EST36_00340, MetaCyc_GJUU_65_MONOMER, TIA2EST36_10690, TIA2EST36_11190, MetaCyc_GJUU_468_MONOMER